SRR9274611.asm1 (Gibbons-Lab/2021_microbiome_course_data): Arginine and proline metabolism
Organism: an organism or community that the file does not name
32 reactions and 20 genes.
The model file names no subsystems; reactions are grouped by the subsystem or pathway that their identifiers have in BiGG, VMH, KEGG or MetaCyc, so a group may be only a fragment of its pathway.

1. 4-aminobutyrate transaminase (ABTA), EC 2.6.1.19
   4-Aminobutanoate + 2-Oxoglutarate → L-Glutamate + Succinic semialdehyde  (cytosol)
   Genes: k141_133_39

2. N-acetylglutamate synthase (ACGS), EC 2.3.1.1
   Acetyl-CoA + L-Glutamate → N-Acetyl-L-glutamate + CoA + H+  (cytosol)

3. Acetylglutamate kinase (ACGK), EC 2.7.2.8
   N-Acetyl-L-glutamate + ATP → N-Acetyl-L-glutamyl 5-phosphate + ADP  (cytosol)
   Genes: k141_18_311

4. N-acetyl-g-glutamyl-phosphate reductase (AGPR), EC 1.2.1.38
   N-Acetyl-L-glutamate 5-semialdehyde + NADP+ + Phosphate ⇌ N-Acetyl-L-glutamyl 5-phosphate + H+ + NADPH  (cytosol)
   Genes: k141_133_38

5. Acetylornithine transaminase (ACOTA), EC 2.6.1.11
   N2-Acetyl-L-ornithine + 2-Oxoglutarate ⇌ N-Acetyl-L-glutamate 5-semialdehyde + L-Glutamate  (cytosol)
   Genes: k141_133_39

6. N-acetylornithine deacetylase (NACODA)
   N-Acetyl-L-glutamate 5-semialdehyde + H2O → Acetate + L-Glutamate 5-semialdehyde  (cytosol)
   Genes: k141_18_151

7. L-glutamate 5-semialdehyde dehydratase (spontaneous) (G5SADs)
   L-Glutamate 5-semialdehyde → 1-Pyrroline-5-carboxylate + H2O + H+  (cytosol)
   Genes: none (spontaneous)

8. Pyrroline-5-carboxylate reductase (P5CR), EC 1.5.1.2
   1-Pyrroline-5-carboxylate + 2 H+ + NADPH → NADP+ + L-Proline  (cytosol)
   Genes: k141_133_40 or k141_148_9

9. Pyrroline-5-carboxylate reductase(nadh) (P5CRx), EC 1.5.1.2, 1.5.99.8
   1-Pyrroline-5-carboxylate + 2 H+ + NADH → NAD+ + L-Proline  (cytosol)
   Genes: k141_133_40 or k141_148_9

10. Ornithine transaminase (ORNTA), EC 2.6.1.13
   2-Oxoglutarate + Ornithine ⇌ L-Glutamate 5-semialdehyde + L-Glutamate  (cytosol)
   Genes: k141_133_39

11. Glutamate 5-kinase (GLU5K), EC 2.7.2.11
   ATP + L-Glutamate → ADP + L-Glutamate 5-phosphate  (cytosol)
   Genes: k141_133_83 or k141_133_84

12. Glutamate-5-semialdehyde dehydrogenase (G5SD), EC 1.2.1.41
   L-Glutamate 5-phosphate + H+ + NADPH → L-Glutamate 5-semialdehyde + NADP+ + Phosphate  (cytosol)
   Genes: k141_133_84

13. Glutamate 5 semialdehyde dehydrogenase (G5SD2), EC 1.2.1.41
   L-Glutamate 5-phosphate + H+ + NADH → L-Glutamate 5-semialdehyde + NAD+ + Phosphate  (cytosol)
   Genes: k141_133_84

14. Acetylornithine deacetylase (ACODA), EC 3.5.1.14, 3.5.1.16
   N2-Acetyl-L-ornithine + H2O → Acetate + Ornithine  (cytosol)
   Genes: k141_18_151

15. Ornithine carbamoyltransferase (OCBT), EC 2.1.3.3
   Carbamoyl phosphate + Ornithine ⇌ L-Citrulline + H+ + Phosphate  (cytosol)
   Genes: k141_133_85

16. Argininosuccinate synthase (ARGSS), EC 6.3.4.5
   L-Aspartate + ATP + L-Citrulline → AMP + N(omega)-(L-Arginino)succinate + H+ + Diphosphate  (cytosol)
   Genes: k141_133_37 or k141_133_69

17. Argininosuccinate lyase (ARGSL), EC 4.3.2.1
   N(omega)-(L-Arginino)succinate ⇌ L-Arginine + Fumarate  (cytosol)
   Genes: k141_133_69

18. Arginine decarboxylase (ARGDC), EC 4.1.1.19
   L-Arginine + H+ → Agmatine + CO2  (cytosol)
   Genes: k141_18_312

19. L Arginine pyruvate transaminase (ARUH), EC 2.6.1.84
   L-Arginine + Pyruvate ⇌ 2-Oxoarginine + L-Alanine  (cytosol)
   Genes: k141_18_330

20. Aminopeptidase (pro-gly) (AMPTASEPG)
   H2O + L-Prolinylglycine → Glycine + L-Proline  (cytosol)
   Genes: k141_190_27 or k141_59_44

21. Arginine decarboxylase (ARGDCpp), EC 4.1.1.19
   L-Arginine + H+ → Agmatine + CO2  (periplasm)
   Genes: k141_18_312

22. Carbamoyl-phosphate synthase (glutamine-hydrolysing) (CBPS), EC 6.3.5.5
   2 ATP + L-Glutamine + H2O + Bicarbonate → 2 ADP + Carbamoyl phosphate + L-Glutamate + 2 H+ + Phosphate  (cytosol)
   Genes: k141_285_44 or k141_285_45 or (k141_182_27 and k141_285_45) or (k141_285_44 and k141_285_45)

23. L hydroxyproline reductase  NAD (HPROa), EC 1.5.1.12, 1.5.1.2
   L 1 Pyrroline 3 hydroxy 5 carboxylate + 2 H+ + NADH → Trans 4 Hydroxy L proline + NAD+  (cytosol)
   Genes: k141_148_9

24. L hydroxyproline reductase  NADP (HPROb), EC 1.5.1.12, 1.5.1.2
   L 1 Pyrroline 3 hydroxy 5 carboxylate + 2 H+ + NADPH ⇌ Trans 4 Hydroxy L proline + NADP+  (cytosol)
   Genes: k141_148_9

25. 5-methylthioribose kinase (MTRK), EC 2.7.1.100
   5-Methylthio-D-ribose + ATP → 5-Methylthio-5-deoxy-D-ribose 1-phosphate + ADP + H+  (cytosol)

26. 5-methylthioribose-1-phosphate isomerase (MTRI), EC 5.3.1.23
   5-Methylthio-5-deoxy-D-ribose 1-phosphate ⇌ 5-Methylthio-5-deoxy-D-ribulose 1-phosphate  (cytosol)

27. 5-Methylthio-5-deoxy-D-ribulose 1-phosphate dehydratase (MDRPD), EC 4.2.1.109
   5-Methylthio-5-deoxy-D-ribulose 1-phosphate → 2,3-diketo-5-methylthio-1-phosphopentane + H2O  (cytosol)

28. L-1-pyrroline-3-hydroxy-5-carboxylate dehydrogenase (PHCD), EC 1.2.1.88, 1.5.1.12
   L 1 Pyrroline 3 hydroxy 5 carboxylate + 2 H2O + NAD+ → L erythro 4 Hydroxyglutamate + H+ + NADH  (cytosol)

29. L erythro 4 Hydroxyglutamate2 oxoglutarate aminotransferase (EHGLAT), EC 2.6.1.23
   2-Oxoglutarate + L erythro 4 Hydroxyglutamate → 4 Hydroxy 2 oxoglutarate + L-Glutamate  (cytosol)
   Genes: k141_276_48 or k141_38_11

30. Putrescine Transaminase (PTRCTA), EC 2.6.1.29, 2.6.1.82
   2-Oxoglutarate + Putrescine → 4-Aminobutanal + L-Glutamate  (cytosol)
   Genes: k141_133_39

31. PY5CCR
   L 1 Pyrroline 3 hydroxy 5 carboxylate + NADH + 2 H+ → Trans 4 Hydroxy L proline + NAD+  (cytosol)
   Genes: k141_148_9

32. PY5CCR2
   L 1 Pyrroline 3 hydroxy 5 carboxylate + NADPH + 2 H+ → Trans 4 Hydroxy L proline + NADP+  (cytosol)
   Genes: k141_148_9

Genes: k141_133_39, k141_18_311, k141_18_151, k141_133_38, k141_190_27, k141_59_44, k141_18_312, k141_133_69, k141_133_37, k141_18_330, k141_285_44, k141_285_45, k141_182_27, k141_276_48, k141_38_11, k141_133_84, k141_133_83, k141_148_9, k141_133_85, k141_133_40